Glyoxylate and dicarboxylate metabolism in Saccharomyces cerevisiae S288C
Subsystem of The Consensus Genome-Scale Metabolic Model of Yeast (hongzhonglu/digital_cell_course), a genome-scale metabolic model of Saccharomyces cerevisiae S288C. It holds 9 reactions and 5 genes.

1. catalase (r_0255), EC 1.11.1.6
   2 hydrogen peroxide -> 2 H2O + oxygen  (cytoplasm)
   Genes: CTT1
   Evidence: PMID 3536508
   KEGG R00009; MetaNetX MNXR96455
   Note: KEGG ID curated (PR #220)

2. formate dehydrogenase (r_0445), EC 1.2.1.2
   formate + NAD -> CO2 + NADH  (cytoplasm)
   Genes: FDH1
   KEGG R00519; MetaNetX MNXR99475

3. isocitrate lyase (r_0662), EC 4.1.3.1, 4.1.3.30
   isocitrate -> glyoxylate + succinate  (cytoplasm)
   Genes: ICL1
   KEGG R00479; MetaNetX MNXR100789

4. Glycolate:NAD+ oxidoreductase (r_4315), EC 1.1.1.26
   NAD + glycolate <-> glyoxylate + H+ + NADH  (cytoplasm)
   Genes: GOR1
   KEGG R00717; MetaNetX MNXR100331
   Note: added after new annotation (PR #142)

5. 3-oxalomalate glyoxylate-lyase (oxaloacetate-forming) (r_4410), EC 4.1.3.13
   3-oxalomalate(3-) <-> glyoxylate + oxaloacetate  (cytoplasm)
   KEGG R00477; MetaNetX MNXR106549
   Note: added after the Biolog update (PR #149); rhea:22032;3-oxalomalate(3-)_C Source

6. seed:rxn00681 (r_4571)
   CoA + H+ + 2-hydroxyglutarate <-> glyoxylate + H2O + propionyl-CoA  (cytoplasm)
   MetaNetX MNXR134240
   Note: metabolites observed in metabolomics data (PR #156) | model.S(400,3932) curated (PR #222) | model.S(601,3932) curated (PR #222) | model.S(610,3932) curated (PR #222)

7. malate/beta-methylmalate synthase (r_4582), EC 2.3.3.-
   glyoxylate + H2O + propionyl-CoA -> CoA + H+ + (2R,3S)-3-methylmalate  (cytoplasm)
   MetaNetX MNXR121603
   Note: metabolites observed in metabolomics data (PR #156)

8. oxalate:CoA ligase (AMP-forming) (r_4164), EC 6.-.-.-
   ATP + CoA + Oxalate <-> AMP + diphosphate + Oxalyl-CoA  (peroxisome)
   Genes: PCS60
   KEGG R01558; MetaNetX MNXR102232
   Note: added after new annotation (PR #142)

9. 2-phosphoglycolate phosphohydrolase (r_4350), EC 3.1.3.18
   H2O + 2-phosphoglycolate -> phosphate + glycolate  (cytoplasm)
   KEGG R01334; MetaNetX MNXR102543
   Note: added after the Biolog update (PR #149); rhea:14369;2-phosphoglycolate_P Source